model (cdalldorf/coralme): Lysine metabolism
Organism: Pseudomonas aeruginosa PAO1
13 reactions and 10 genes.
The model file names no subsystems; reactions are grouped by the subsystem or pathway that their identifiers have in BiGG, VMH, KEGG or MetaCyc, so a group may be only a fragment of its pathway.

reaction | equation | compartment | EC | gene rule | PMID
PPD2CSPp spontaneous cyclization reaction | 6-Amino-2-oxohexanoate <=> Delta1-Piperideine-2-carboxylate + H2O | cytosol | - | PA_s0001 | -
L PipecolateNADP 2 oxidoreductase | Delta1-Piperideine-2-carboxylate + H+ + NADPH => L-Pipecolate + NADP+ | cytosol | 1.5.1.1, 1.5.1.25, 1.5.1.21 | PA1252 | -
L Pipecolateoxygen 1 6 oxidoreductase | L-Pipecolate + O2 => Hydrogen peroxide + H+ + 2,3,4,5-Tetrahydropyridine-2-carboxylate | cytosol | 1.5.3.7 | PA1028 | -
AAPSAS | H2O + H+ + 2,3,4,5-Tetrahydropyridine-2-carboxylate <=> L 2 Aminoadipate 6 semialdehyde | cytosol | 1.2.1.31, 1.4.1.18 | PA_s0001 | -
L-aminoadipate-semialdehyde dehydrogenase (NADH) | L 2 Aminoadipate 6 semialdehyde + H2O + NAD+ => L 2 Aminoadipate + 2 H+ + NADH | cytosol | 1.2.1.31, 1.2.1.3 | PA1027 | -
2 Oxoadipatelipoamde 2 oxidoreductase decarboxylating and acceptor succinylating | 2 Oxoadipate + H+ + Lipoamide => S-Glutaryldihydrolipoamide + CO2 | cytosol | 1.2.4.2, 2.3.1.61 | sucB | -
Glutaryl CoAdihydrolipoamide S succinyltransferase | S-Glutaryldihydrolipoamide + CoA => Dihydrolipoamide + Glutaryl-CoA | cytosol | 2.3.1.61, 1.2.4.2 | sucA | -
Glutaryl-CoA dehydrogenase (citosol) | FAD + Glutaryl-CoA + H+ => Crotonoyl-CoA + CO2 + FADH2 | cytosol | 1.3.8.6, 1.3.99.7 | gcdH | -
Cadaverine aminotranferase | 1,5-Diaminopentane + 2-Oxoglutarate => L-Glutamate + H2O + H+ + Piperideine | cytosol | - | - | -
5-aminopentanoate:2-oxoglutarate aminotransferase | 5-Aminopentanoate + 2-Oxoglutarate <=> L-Glutamate + 5-Oxopentanoate | cytosol | 2.6.1.48, 2.6.1.19, 2.6.1.22 | PA0266 | -
Glutarate-semialdehyde:NAD+ oxidoreductase | H2O + NAD+ + 5-Oxopentanoate => Glutarate + 2 H+ + NADH | cytosol | 1.2.1.20, 1.2.1.16, 1.2.1.79 | gabD | -
Glutaryl-CoA synthetase | ATP + CoA + Glutarate => ADP + Glutaryl-CoA + Phosphate | cytosol | 6.2.1.6 | - | -
Piperideine dehydrogenase | 2 H2O + NAD+ + Piperideine => 5-Aminopentanoate + H+ + NADH | cytosol | 1.5.1.- | PA1576 | -

Genes: PA1252, PA_s0001, PA1027, PA0266, sucA, gcdH, PA1028, sucB, gabD, PA1576